mycolyl-arabinogalactan-peptidoglycan complex biosynthesis in an organism or community that the file does not name
Subsystem of Rectum.out.p_ctg.gfa.seq.fa.len.linear.fa.bin.1271 (ParkinsonLab/ChickenGIT_modeling), a genome-scale metabolic model of an organism or community that the file does not name. It holds 3 reactions and 1 gene.

- UDP-glucose <-> UDP-galactose in the cytosol. UDPglucose 4-epimerase (EC 5.1.3.2), encoded by sequence_1_757275_756274.
- UDP-N-acetylglucosamine <-> UDP-N-acetyl-D-galactosamine in the cytosol. UDP-N-acetyl-D-glucosamine 4-epimerase (EC 5.1.3.7), encoded by sequence_1_757275_756274.
- dTDPglucose <-> dTDP-galactose in the cytosol. dTDPglucose 4-epimerase (EC 5.1.3.2), encoded by sequence_1_757275_756274.